Methionine and cysteine metabolism in Streptococcus agalactiae CCUG 29782
Subsystem of AGORA2 Streptococcus agalactiae CCUG 29782, a genome-scale metabolic model of Streptococcus agalactiae CCUG 29782, version 2.01. It holds 24 reactions and 30 genes.

- Acetyl-CoA + L-homoserine ⇌ O-Acetyl-L-homoserine + CoA in the cytosol. homoserine O-trans-acetylase (EC 2.3.1.31), no gene assigned. MetaNetX MNXR3046.
- O-Acetyl-L-homoserine + Reduced thioredoxin + thiosulfate(2-) ⇌ Acetate + H+ + L-homocysteine + Sulfite + Oxidized thioredoxin in the cytosol. O-Acetyl-L-homoserine acetate-lyase (EC 2.5.1.49), no gene assigned. MetaNetX MNXR93985.
- O-Acetyl-L-serine + Reduced thioredoxin + thiosulfate(2-) ⇌ Acetate + L-cysteine + H+ + Sulfite + Oxidized thioredoxin in the cytosol. cysteine synthase (Thiosulfate) (EC 2.5.1.47), encoded by SAG0056_RS0106775. MetaNetX MNXR82091.
- L-cysteine + H2O → Hydrogen sulfide + Ammonium + Pyruvate in the cytosol. Cysteine Desulfhydrase (EC 4.4.1.1), encoded by WP_000568321.1 or SAG0056_RS0102085. MetaNetX MNXR82085.
- O-Acetyl-L-serine + Hydrogen sulfide → Acetate + L-cysteine + H+ in the cytosol. cysteine synthase (EC 2.5.1.47), encoded by 1105256.3.1331_5.peg. MetaNetX MNXR30965.
- 3-Sulfolactate ⇌ H+ + Pyruvate + Sulfite in the cytosol. 3-sulfolactate bisulfite-lyase, encoded by SAG0056_RS0103765 or gloA [WP_001116199.1].
- 3-mercaptopyruvate + Sulfite → Pyruvate + thiosulfate(2-) in the cytosol. 3-Mercaptopyruvate:Cyanide Sulfurtransferase (EC 2.8.1.2), encoded by WP_000009965.1 or SAG0056_RS0101120. Rhea 21743; KEGG R03105.
- L-Methionine Sulfoxide + Reduced thioredoxin ⇌ H2O + L-methionine + Oxidized thioredoxin in the cytosol. L-methionine-S-oxide reductase, reversible (EC 1.8.4.13, 1.8.4.14), encoded by SAG0056_RS0103905. MetaNetX MNXR83306.
- ATP + H2O + L-methionine → S-Adenosyl-L-methionine + phosphate + Diphosphate in the cytosol. Methionine Adenosyltransferase (EC 2.5.1.6), encoded by SAG0056_RS0109450. Rhea 21083; KEGG R00177; MetaNetX MNXR101407.
- 5 Methyltetrahydropteroyltri L glutamate + S-Adenosyl-L-homocysteine + H+ ⇌ S-Adenosyl-L-methionine + Tetrahydropteroyltri L glutamate in the cytosol. Methyltransferase (EC 2.1.1.-), encoded by WP_000241563.1 or SAG0056_RS0106120. MetaNetX MNXR29256.
- 3 S-Adenosyl-L-methionine ⇌ 3 5-Methylthioadenosine + 4 H+ + Nicotianamine in the cytosol. S-adenosyl-L-methionine:S-adenosyl-L-methionine 3-amino-3-carboxypropyltransferase, encoded by SAG0056_RS0106775.
- S-Adenosyl-L-methionine + L-homocysteine → S-Adenosyl-L-homocysteine + H+ + L-methionine in the cytosol. homocysteine S-methyltransferase (EC 2.1.1.10), encoded by 1105256.3.562.peg. MetaNetX MNXR2929.
- S-Adenosyl-L-homocysteine + H2O ⇌ Adenosine + L-homocysteine in the cytosol. Adenosylhomocysteinase (EC 3.3.1.1), encoded by WP_000158743.1 or SAG0056_RS0104575 or WP_000128167.1. MetaNetX MNXR578.
- L-homocysteine + L-serine → L-cystathionine + H2O in the cytosol. Cystathionine Beta-Synthase (EC 4.2.1.22), encoded by 1105256.3.1331_5.peg. Rhea 10115; KEGG R01290; MetaNetX MNXR97019.
- L-cystathionine + H2O → L-homocysteine + Ammonium + Pyruvate in the cytosol. cystathionine b-lyase (EC 4.4.1.8), encoded by 1105256.3.405_18.peg. MetaNetX MNXR93712.
- L-homocysteine + S-Methyl-L-methionine → H+ + 2 L-methionine in the cytosol. Homocysteine Methyltransferase (EC 2.1.1.10), encoded by WP_000532330.1 or SAG0056_RS0102900. MetaNetX MNXR2930.
- 5-Methyltetrahydrofolate + L-homocysteine ⇌ H+ + L-methionine + 5,6,7,8-Tetrahydrofolate in the cytosol. 5-MethyltetrahydrofolateL-homocysteine S-methyltransferase (EC 2.1.1.13), no gene assigned. MetaNetX MNXR3495.
- 5 Methyltetrahydropteroyltri L glutamate + L-homocysteine → L-methionine + Tetrahydropteroyltri L glutamate in the cytosol. 5 methyltetrahydropteroyltriglutamate homocysteine S methyltransferase (EC 2.1.1.14), encoded by 1105256.3.1203_18.peg. MetaNetX MNXR7613.
- S-Adenosyl-L-homocysteine + H2O ⇌ Adenine + S-Ribosyl-L-homocysteine in the cytosol. S-adenosylhomocysteine nucleosidase reversible (EC 3.2.2.9), encoded by SAG0056_RS0104010 and SAG0056_RS0104010. MetaNetX MNXR579.
- S-Ribosyl-L-homocysteine → 4,5-dihydroxy-2,3-pentanedione + L-homocysteine in the cytosol. S-ribosylhomocysteine cleavage enzyme (EC 4.4.1.21), encoded by SAG0056_RS0106635 or WP_000159885.1. MetaNetX MNXR4623.
- 3-Mercaptolactate + NAD+ ⇌ H+ + 3-mercaptopyruvate + NADH in the cytosol. 3-Mercaptolactate:NAD+ Oxidoreductase (EC 1.1.1.27), encoded by QOR44_RS04470 [WP_000127487.1] or SAG0056_RS0108955 or WP_000197049.1 or SAG0056_RS0102340. MetaNetX MNXR69411.
- hydrogen cyanide + 3-mercaptopyruvate → H+ + Pyruvate + thiocyanate in the cytosol. 3-Mercaptopyruvate Sulfurtransferase (EC 2.8.1.2), encoded by WP_000009965.1 or SAG0056_RS0101120. KEGG R03106; MetaNetX MNXR101422.
- Acetyl-CoA + L-serine → O-Acetyl-L-serine + CoA in the cytosol. Serine acetyltransferase (EC 2.3.1.30), encoded by 1105256.3.49_1.peg. MetaNetX MNXR4808.
- L-serine → Ammonium + Pyruvate in the cytosol. L-Serine Ammonia-Lyase Ec:4.3.1.17, encoded by SAG0056_RS0107805 and SAG0056_RS0107800. MetaNetX MNXR84190.